One subsystem of reduced_model_WT_P2_Bio143 (LewisLabUCSD/iCHO3K), a genome-scale metabolic model of an organism or community that the file does not name: 30 reactions and 46 genes.

reaction | equation | compartment | EC | gene rule | PMID
glyceraldehyde-3-phosphate dehydrogenase (NADH Repair) | h2o + nicotinamide adenine dinucleotide - reduced → (R)-Nadhx(2-) | mitochondrion | - | Gapdh | -
NAD(P)h_x epimerase | (R)-Nadhx(2-) → (6s)-6-beta-hydroxy-1,4,5,6-tetrahydronicotinamide-adenine dinucleotide | mitochondrion | - | Naxe | -
NAD(P)h_x dehydratase | atp c10h12n5o13p3 + (6s)-6-beta-hydroxy-1,4,5,6-tetrahydronicotinamide-adenine dinucleotide → proton + nicotinamide adenine dinucleotide - reduced + adp c10h12n5o10p2 + phosphate | mitochondrion | - | Naxd | -
glyceraldehyde-3-phosphate dehydrogenase (NADPH Repair) | h2o + nicotinamide adenine dinucleotide phosphate - reduced → (R)-Nadphx | mitochondrion | - | Gapdh | -
NAD(P)h_x epimerase | (R)-Nadphx → (S)-Nadphx | mitochondrion | - | Naxe | -
NAD(P)h_x dehydratase | atp c10h12n5o13p3 + (S)-Nadphx → proton + nicotinamide adenine dinucleotide phosphate - reduced + adp c10h12n5o10p2 + phosphate | mitochondrion | - | Naxd | -
NAD kinase, mitochondrial | nicotinamide adenine dinucleotide + atp c10h12n5o13p3 → proton + nicotinamide adenine dinucleotide phosphate + adp c10h12n5o10p2 | mitochondrion | 2.7.1.23 | Nadk2 | -
BiGGRxn81 | nicotinamide adenine dinucleotide + dgtp c10h12n5o13p3 ⇌ proton + nicotinamide adenine dinucleotide phosphate + dgdp c10h12n5o10p2 | cytosol | - | Nadk2 | -
BiGGRxn71 | h2o [mitochondrion] + nicotinamide adenine dinucleotide [mitochondrion] ⇌ proton [mitochondrion] + adpribose c15h21n5o14p2 [cytosol] + nicotinamide [mitochondrion] | several | - | Sirt4 or Sirt7 or Sirt3 or Sirt1 or Acer3 or Sirt5 or Sirt2 or Naaa | -
BiGGRxn72 | h2o + nicotinamide adenine dinucleotide phosphate ⇌ nicotinamide adenine dinucleotide + phosphate | mitochondrion | - | Ctdspl2 or Inpp5f or LOC100758638 or Ptpdc1 or Pxylp1 or Sgpp2 or Sacm1l or Fig4 or Plpp6 or LOC107977536 or LOC107977589 | -
Acid Phosphatase | h2o + nicotinamide adenine dinucleotide phosphate → nicotinamide adenine dinucleotide + phosphate | cytosol | - | Noct or Acp3 | -
NAD+:Protein-L-Arginine ADP-D-Ribosyltransferase | nicotinamide adenine dinucleotide + protein-l-arginine → proton + protein-omega-n-(adenosine-5'-diphosphate-d-ribosyl)-l-arginine + nicotinamide | cytosol | - | Sirt6 or Art4 or Art1 or Art5 | -
NMN synthetase | proton + 5-phospho-alpha-d-ribose 1-diphosphate + nicotinamide → diphosphate + nmn c11h14n2o8p | cytosol | 2.4.2.12 | Nampt | -
Nicotinamide-Nucleotide Adenylyltransferase | atp c10h12n5o13p3 + proton + nmn c11h14n2o8p ⇌ diphosphate + nicotinamide adenine dinucleotide | cytosol | - | Nmnat3 or Nmnat2 or Nmnat2 | -
Nicotinamide-D-ribonucleotide amidohydrolase Nicotinate and nicotinamide metabolism EC:3.5.1.42 | h2o + nmn c11h14n2o8p → ammonium + nicotinate d-ribonucleotide | cytosol | - | - | -
nicotinate phosphoribosyltransferase | atp c10h12n5o13p3 + h2o + 5-phospho-alpha-d-ribose 1-diphosphate + nicotinate ⇌ diphosphate + phosphate + adp c10h12n5o10p2 + nicotinate d-ribonucleotide | cytosol | - | Naprt | -
Nicotinate-Nucleotide Adenylyltransferase | atp c10h12n5o13p3 + proton + nicotinate d-ribonucleotide → diphosphate + deamino-nad+ | cytosol | 2.7.7.1, 2.7.7.18 | Nmnat3 or Nmnat2 or Nmnat2 or Nmnat1 | -
NAD synthase (glutamine-hydrolysing) | atp c10h12n5o13p3 + h2o + l-glutamine + deamino-nad+ → amp c10h12n5o7p + proton + diphosphate + l-glutamate(1-) + nicotinamide adenine dinucleotide | cytosol | 6.3.5.1 | Nadsyn1 | -
Nicotinate D-Ribonucleotide Phosphohydrolase | h2o + nicotinate d-ribonucleotide → phosphate + nicotinate d-ribonucleoside | cytosol | 3.1.3.-, 3.1.3.5 | Nt5e or Nt5c2 or Nt5c1a or Nt5c or Nt5c1b or Nt5c3a | -
Nicotinate D-Ribonucleoside Kinase | atp c10h12n5o13p3 + nicotinate d-ribonucleoside → proton + adp c10h12n5o10p2 + nicotinate d-ribonucleotide | cytosol | 2.7.1.173 | - | -
Nicotinamide N-methyltransferase | s-adenosyl-l-methionine + nicotinamide → s-adenosyl-l-homocysteine + 1 methylnicotinamide c7h9n2o | cytosol | 2.1.1.1 | Nnmt | -
purine-nucleoside phosphorylase | phosphate + n ribosylnicotinamide c11h15n2o5 ⇌ proton + alpha-d-ribose 1-phosphate + nicotinamide | cytosol | 2.4.2, 2.4.2.1 | Pnp | -
nucleotide phosphatase | proton + alpha-d-ribose 1-phosphate + nicotinate → phosphate + nicotinate d-ribonucleoside | cytosol | 2.4.2.1 | Pnp | -
NAD kinase | atp c10h12n5o13p3 + nicotinamide adenine dinucleotide → proton + nicotinamide adenine dinucleotide phosphate + adp c10h12n5o10p2 | cytosol | 2.7.1.23 | Nadk | -
Nicotinamide-Nucleotide Adenylyltransferase, Mitochondrial | proton + atp c10h12n5o13p3 + nmn c11h14n2o8p → nicotinamide adenine dinucleotide + diphosphate | mitochondrion | 2.7.7.1, 2.7.7.18 | Nmnat3 | -
nicotinamide-nucleotide adenylyltransferase | proton + atp c10h12n5o13p3 + nmn c11h14n2o8p → diphosphate + nicotinamide adenine dinucleotide | nucleus | 2.7.7.1, 2.7.7.18 | Nmnat1 or Nmnat2 | -
Nicotinate-Nucleotide Adenylyltransferase, Mitochondrial | proton + atp c10h12n5o13p3 + nicotinate d-ribonucleotide → diphosphate + deamino-nad+ | mitochondrion | 2.7.7.1, 2.7.7.18 | Nmnat3 | -
nicotinate-nucleotide adenylyltransferase | proton + atp c10h12n5o13p3 + nicotinate d-ribonucleotide → diphosphate + deamino-nad+ | nucleus | 2.7.7.1, 2.7.7.18 | Nmnat1 | -
Deamido-NAD+:Ammonia Ligase (AMP-Forming) | atp c10h12n5o13p3 + deamino-nad+ + ammonium → proton + diphosphate + nicotinamide adenine dinucleotide + amp c10h12n5o7p | nucleus | - | Nadsyn1 | -
ribosylnicotinamide kinase | atp c10h12n5o13p3 + n ribosylnicotinamide c11h15n2o5 → proton + adp c10h12n5o10p2 + nmn c11h14n2o8p | cytosol | 2.7.1.22 | LOC100751894 or Nmrk2 | -

Subsystem: NAD METABOLISM